Cardiolipin Biosynthesis CL(14:1(9Z)/16:1(9Z)/18:0/20:4(8Z,11Z,14Z,17Z)) (SMP0097320, PW098343)

Organism: Drosophila melanogaster
Category: Metabolic

Description:
Cardiolipin (CL) is an important component of the inner mitochondrial membrane where it constitutes about 20% of the total lipid composition. It is essential for the optimal function of numerous enzymes that are involved in mitochondrial energy metabolism (Wikipedia). Cardiolipin biosynthesis occurs mainly in the mitochondria, but there also exists an alternative synthesis route for CDP-diacylglycerol that takes place in the endoplasmic reticulum. This second route may supplement this pathway. All membrane-localized enzymes are coloured dark green in the image. First, dihydroxyacetone phosphate (or glycerone phosphate) from glycolysis is used by the cytosolic enzyme glycerol-3-phosphate dehydrogenase [NAD(+)] to synthesize sn-glycerol 3-phosphate. Second, the mitochondrial outer membrane enzyme glycerol-3-phosphate acyltransferase esterifies an acyl-group to the sn-1 position of sn-glycerol 3-phosphate to form 1-acyl-sn-glycerol 3-phosphate (lysophosphatidic acid or LPA). Third, the enzyme 1-acyl-sn-glycerol-3-phosphate acyltransferase converts LPA into phosphatidic acid (PA or 1,2-diacyl-sn-glycerol 3-phosphate) by esterifying an acyl-group to the sn-2 position of the glycerol backbone. PA is then transferred to the inner mitochondrial membrane to continue cardiolipin synthesis. Fourth, magnesium-dependent phosphatidate cytidylyltransferase catalyzes the conversion of PA into CDP-diacylglycerol. Fifth, CDP-diacylglycerol--glycerol-3-phosphate 3-phosphatidyltransferase synthesizes phosphatidylglycerophosphate (PGP). Sixth, phosphatidylglycerophosphatase and protein-tyrosine phosphatase dephosphorylates PGP to form phosphatidylglycerol (PG). Last, cardiolipin synthase catalyzes the synthesis of cardiolipin by transferring a phosphatidyl group from a second CDP-diacylglycerol to PG. It requires a divalent metal cation cofactor.

Reactions and transport:
1. NADH + Dihydroxyacetone phosphate + Hydrogen Ion => NAD + Glycerol 3-phosphate; enzyme: Glycerol-3-phosphate dehydrogenase [NAD(+)], cytoplasmic (Gpdh)
2. Myristoleoyl-CoA + Glycerol 3-phosphate => Coenzyme A + LPA(14:1(9Z)/0:0); enzyme: BcDNA.GH07066 (mino)
3. LPA(14:1(9Z)/0:0) + Palmitoleyl-CoA => Coenzyme A + PA(14:1(9Z)/16:1(9Z)); enzyme: 1-acyl-sn-glycerol-3-phosphate acyltransferase (Agpat1)
4. Transport: PA(14:1(9Z)/16:1(9Z)) [Mitochondrial Outer Membrane] => PA(14:1(9Z)/16:1(9Z)) [Mitochondrial Inner Membrane]
5. PA(14:1(9Z)/16:1(9Z)) + Cytidine triphosphate => CDP-DG(14:1(9Z)/16:1(9Z)) + Pyrophosphate; enzyme: Phosphatidate cytidylyltransferase (CdsA-RA); EC 2.7.7.41
6. CDP-DG(14:1(9Z)/16:1(9Z)) + Glycerol 3-phosphate => PGP(14:1(9Z)/16:1(9Z)) + Cytidine monophosphate; enzyme: CDP-diacylglycerol--glycerol-3-phosphate 3-phosphatidyltransferase (PL D); EC 2.7.8.5
7. PGP(14:1(9Z)/16:1(9Z)) + Water => PG(14:1(9Z)/16:1(9Z)) + Phosphate; enzyme: Phosphatidylglycerophosphatase and protein-tyrosine phosphatase 1 (PTPMT1)
8. PG(14:1(9Z)/16:1(9Z)) + CDP-DG(18:0/20:4(8Z,11Z,14Z,17Z)) => Cytidine monophosphate + CL(14:1(9Z)/16:1(9Z)/18:0/20:4(8Z,11Z,14Z,17Z)); enzyme: Probable cardiolipin synthase (CMP-forming) (CLS)

Linked pathways:
Glycolysis via Dihydroxyacetone phosphate

Proteins:
Phosphatidate cytidylyltransferase (CdsA-RA, B6IDT4); BcDNA.GH07066 (mino, Q9Y137); 1-acyl-sn-glycerol-3-phosphate acyltransferase (Agpat1, Q9VYJ4); Glycerol-3-phosphate dehydrogenase [NAD(+)], cytoplasmic (Gpdh, Q9VML0); CDP-diacylglycerol--glycerol-3-phosphate 3-phosphatidyltransferase (PL D, Q9VE36); Phosphatidylglycerophosphatase and protein-tyrosine phosphatase 1 (PTPMT1, Q9VCI6); Probable cardiolipin synthase (CMP-forming) (CLS, Q9VBN4)

Metabolites:
CDP-DG(14:1(9Z)/16:1(9Z)); CDP-DG(18:0/20:4(8Z,11Z,14Z,17Z)); CL(14:1(9Z)/16:1(9Z)/18:0/20:4(8Z,11Z,14Z,17Z)); Coenzyme A; Cytidine monophosphate; Cytidine triphosphate; Dihydroxyacetone phosphate; Glycerol 3-phosphate; Hydrogen Ion; LPA(14:1(9Z)/0:0); Myristoleoyl-CoA; NAD; NADH; PA(14:1(9Z)/16:1(9Z)); PG(14:1(9Z)/16:1(9Z)); PGP(14:1(9Z)/16:1(9Z)); Palmitoleyl-CoA; Phosphate; Pyrophosphate; Water